Androgen metabolism in Homo sapiens
Subsystem of blankName (saracardoso/Metabolic_Models), a genome-scale metabolic model of Homo sapiens. It holds 29 reactions and 23 genes.

reaction | equation | compartment | EC | gene rule | PMID
MAR01945 | H+ + NADPH + O2 + pregnenolone -> 17alpha-hydroxypregnenolone + H2O + NADP+ | endoplasmic reticulum | 1.14.99.9 | CYP17A1 | - Closed in the default model.
MAR01960 | 17alpha-hydroxypregnenolone + NADPH + O2 -> acetate + dehydroepiandrosterone + H2O + NADP+ | endoplasmic reticulum | 1.14.99.- | CYP17A1 or BCO2 | 7578007, 10049998, 7578007, 10049998 Closed in the default model.
MAR01968 | dehydroepiandrosterone + NAD+ -> 5-androstene-3,17-dione + H+ + NADH | endoplasmic reticulum | 1.1.1.145 | HSD3B1 or HSD3B2 | - Closed in the default model.
MAR01971 | 5-androstene-3,17-dione + H+ + NAD+ -> 4-androstene-3,17-dione + NADH | endoplasmic reticulum | 5.3.3.1 | HSD3B1 or HSD3B2 | 2243100, 9536209 Closed in the default model.
MAR01974 | 4-androstene-3,17-dione + H+ + NADPH -> NADP+ + testosterone | endoplasmic reticulum | 1.1.1.62, 1.1.1.64 | HSD17B6 or HSD17B2 or HSD17B1 or HSD17B3 or HSD17B7 or HSD17B12 or AKR1C3 or HSD17B11 or HSD17B8 | 10049998
MAR01977 | H+ + NADPH + testosterone -> 5-alpha-dihydrotestosterone + NADP+ | endoplasmic reticulum | 1.3.1.22 | SRD5A3 or SRD5A1 or SRD5A2 | 2339109, 1944596, 9208814, 17986282, 9536209 Closed in the default model.
MAR02015 | 4-androstene-3,17-dione + H+ + NADPH <-> 5alpha-androstane-3,17-dione + NADP+ | endoplasmic reticulum | 1.3.1.22 | SRD5A3 or SRD5A1 or SRD5A2 | -
MAR02017 | 5alpha-androstane-3,17-dione + H+ + NADH -> androsterone + NAD+ | endoplasmic reticulum | 1.1.1.209, 1.1.1.213, 1.1.1.50 | AKR1C2 or AKR1C1 or AKR1C3 or AKR1C4 | - Closed in the default model.
MAR02019 | 5alpha-androstane-3,17-dione + H+ + NADPH -> androsterone + NADP+ | endoplasmic reticulum | 1.1.1.209, 1.1.1.213, 1.1.1.50 | AKR1C2 or AKR1C1 or AKR1C3 or AKR1C4 | - Closed in the default model.
MAR02020 | androsterone sulfate + H2O <-> androsterone + H+ + sulfate | cytosol | 3.1.6.2 | STS | 2969800
MAR02025 | 5-alpha-dihydrotestosterone + H+ + sulfate -> 5alpha-dihydrotestosterone-sulfate + H2O | cytosol | 3.1.6.2 | STS | 11886493 Closed in the default model.
MAR01944 | H+ + NADPH + O2 + pregnenolone -> 17alpha-hydroxypregnenolone + H2O + NADP+ | cytosol | 1.14.99.9 | CYP17A1 | 10406467
MAR01958 | 17alpha-hydroxypregnenolone + 2 H+ + 2 NADPH + O2 -> acetaldehyde + dehydroepiandrosterone + 2 H2O + 2 NADP+ | cytosol | 4.1.2.30 | CYP17A1 | 10406467, 9536209 Closed in the default model.
MAR01967 | dehydroepiandrosterone + NAD+ -> 5-androstene-3,17-dione + H+ + NADH | cytosol | 1.1.1.145 | HSD3B1 or HSD3B2 | - Closed in the default model.
MAR01970 | 5-androstene-3,17-dione + H+ + NAD+ -> 4-androstene-3,17-dione + NADH | cytosol | 5.3.3.1 | HSD3B1 or HSD3B2 | 2243100, 9536209 Closed in the default model.
MAR01973 | 4-androstene-3,17-dione + H+ + NADPH -> NADP+ + testosterone | cytosol | 1.1.1.62, 1.1.1.64 | HSD17B6 or HSD17B2 or HSD17B1 or HSD17B3 or HSD17B7 or HSD17B12 or AKR1C3 or HSD17B11 or HSD17B8 | 2197970, 8547185, 8075637, 9536209, 10049998 Closed in the default model.
MAR01976 | H+ + NADPH + testosterone -> 5-alpha-dihydrotestosterone + NADP+ | cytosol | 1.3.1.22 | SRD5A3 or SRD5A1 or SRD5A2 | 2339109, 1944596, 9208814, 17986282, 9536209 Closed in the default model.
MAR01978 | 5-alpha-dihydrotestosterone + H+ + NADPH <-> 5alpha-androstane-3alpha,17beta-diol + NADP+ | cytosol | 1.1.1.50 | AKR1C4 | 11134149, 10487690
MAR02014 | 4-androstene-3,17-dione + H+ + NADPH <-> 5alpha-androstane-3,17-dione + NADP+ | cytosol | 1.3.1.3, 1.3.99.6 | AKR1D1 | -
MAR02016 | 5alpha-androstane-3,17-dione + H+ + NADH -> androsterone + NAD+ | cytosol | 1.1.1.209, 1.1.1.213, 1.1.1.50 | AKR1C2 or AKR1C1 or AKR1C3 or AKR1C4 | - Closed in the default model.
MAR02018 | 5alpha-androstane-3,17-dione + H+ + NADPH -> androsterone + NADP+ | cytosol | 1.1.1.209, 1.1.1.213, 1.1.1.50 | AKR1C2 or AKR1C1 or AKR1C3 or AKR1C4 | - Closed in the default model.
MAR01969 | dehydroepiandrosterone + PAPS -> dehydroepiandrosterone sulfate + H+ + PAP | cytosol | 2.8.2.4 | SULT1E1 | 7589785, 10049998
MAR01959 | 17alpha-hydroxypregnenolone + NADPH + O2 -> acetate + dehydroepiandrosterone + H2O + NADP+ | cytosol | 1.14.99.- | CYP17A1 or BCO2 | 7578007, 10049998, 7578007, 10049998
MAR01962 | 17alpha-hydroxypregnenolone + PAPS -> 17alpha-hydroxypregnenolone sulfate + H+ + PAP | cytosol | 2.8.2.2 | SULT2B1 | 1606923, 10049998
MAR01963 | 17alpha-hydroxypregnenolone sulfate + H2O -> 17alpha-hydroxypregnenolone + H+ + sulfate | cytosol | 3.1.6.2 | STS | 1606923, 10049998 Closed in the default model.
MAR01982 | 17alpha-hydroxypregnenolone + NAD+ -> H+ + NADH + pregn-5-ene-3,20-dione-17-ol | cytosol | 1.1.1.145 | HSD3B1 or HSD3B2 | 2243100, 2770297, 1944309, 12832414 Closed in the default model.
MAR01983 | pregn-5-ene-3,20-dione-17-ol -> 17alpha-hydroxyprogesterone | cytosol | 5.3.3.1 | HSD3B1 or HSD3B2 | 2243100 Closed in the default model.
MAR01952 | PAPS + pregnenolone -> H+ + PAP + pregnenolone sulfate | cytosol | 2.8.2.2 | SULT2B1 | -
MAR01953 | H2O + pregnenolone sulfate -> H+ + pregnenolone + sulfate | cytosol | 3.1.6.2 | STS | 10049998, 1606923 Closed in the default model.

Genes: CYP17A1, SULT2B1, STS, BCO2, HSD3B1, HSD3B2, SULT1E1, HSD17B6, HSD17B2, HSD17B1, HSD17B3, HSD17B7, HSD17B12, AKR1C3, HSD17B11, HSD17B8, SRD5A3, SRD5A1, SRD5A2, AKR1C4, AKR1D1, AKR1C2, AKR1C1